Lactobacillus fermentum strain MTCC 25067 (Tjmoutinho/Lactobacillus): Porphyrin and chlorophyll metabolism
Organism: Limosilactobacillus fermentum
16 reactions and 2 genes.
The model file names no subsystems; reactions are grouped by the subsystem or pathway that their identifiers have in BiGG, VMH, KEGG or MetaCyc, so a group may be only a fragment of its pathway.

1. L-Glutamate:tRNA(Glu) ligase (AMP-forming) (rxn06937_c), EC 6.1.1.17, 6.1.1.24
   ATP + L-Glutamate + tRNA-Glu => PPi + AMP + H+ + L-Glutamyl-tRNA-Glu  (cytosol)
   Genes: 1613_._155_._peg_._295

2. precorrin-8X methylmutase (rxn04052_c), EC 5.4.1.2, 5.4.99.60
   2 H+ + Cobalt-precorrin 8 <=> Cobyrinate  (cytosol)
   Genes: 1613_._155_._peg_._393

3. Precorrin 8X 11,12-methylmutase (rxn03512_c), EC 5.4.1.2, 5.4.99.61
   3 H+ + Precorrin 8 <=> Hydrogenobyrinate  (cytosol)
   Genes: 1613_._155_._peg_._393

4. Nicotinate-nucleotide:dimethylbenzimidazole phospho-D-ribosyltransferase (rxn02897_c), EC 2.4.2.21
   Nicotinate ribonucleotide + Dimethylbenzimidazole => H+ + Niacin + alpha-Ribazole 5'-phosphate  (cytosol)

5. alpha-ribazole 5-phosphate phosphatase (rxn03150_c), EC 3.1.3.73
   H2O + alpha-Ribazole 5'-phosphate => Phosphate + alpha-Ribazole  (cytosol)

6. Adenosylcobalamin 5'-phosphate synthase (rxn03538_c), EC 2.7.8.26
   alpha-Ribazole + Adenosylcobinamide-GDP => H+ + GMP + Calomide  (cytosol)

7. ATP:cobinamide Cobeta-adenosyltransferase (rxn05029_c), EC 2.5.1.17
   ATP + H+ + Cobinamide => Triphosphate + Adenosyl cobinamide  (cytosol)

8. Adenosyl cobinamide kinase (rxn03536_c), EC 2.7.1.156
   ATP + Adenosyl cobinamide => ADP + H+ + Adenosyl cobinamide phosphate  (cytosol)

9. Adenosyl cobinamide phosphate guanyltransferase (rxn03537_c), EC 2.7.7.62
   GTP + Adenosyl cobinamide phosphate => PPi + H+ + Adenosylcobinamide-GDP  (cytosol)

10. protoheme ferro-lyase (protoporphyrin-forming) (rxn00224_c), EC 4.99.1.1
   Heme + 2 H+ => Protoporphyrin + Fe2+  (cytosol)

11. Protoporphyrinogen-IX:oxygen oxidoreductase (rxn02304_c), EC 1.3.3.4
   6 H2O + 2 Protoporphyrin => 3 O2 + 2 ProtoporphyrinogenIX  (cytosol)

12. Coproporphyrinogen:oxygen oxidoreductase(decarboxylating) (rxn02303_c), EC 1.3.3.3
   2 H2O + 2 CO2 + ProtoporphyrinogenIX => O2 + 2 H+ + CoproporphyrinogenIII  (cytosol)

13. Uroporphyrinogen-III carboxy-lyase (rxn02288_c), EC 4.1.1.37
   4 CO2 + CoproporphyrinogenIII => 4 H+ + UroporphyrinogenIII  (cytosol)

14. S-Adenosyl-L-methionine:uroporphyrin-III C-methyltransferase (rxn02287_c), EC 2.1.1.107
   2 S-Adenosyl-L-methionine + UroporphyrinogenIII => 2 S-Adenosyl-homocysteine + H+ + Precorrin 2  (cytosol)

15. S-Adenosyl-L-methionine:uroporphyrin-III C-methyltransferase (rxn02774_c), EC 1.3.1.76
   NAD + Precorrin 2 => NADH + 2 H+ + Sirohydrochlorin  (cytosol)

16. S-Adenosyl-L-methionine:uroporphyrin-III C-methyltransferase (rxn02056_c), EC 4.99.1.4
   Sirohydrochlorin + Fe2+ => 2 H+ + Siroheme  (cytosol)